One subsystem of Model Exported from COBRA Toolbox (emilpaulitz/PCM), a genome-scale metabolic model of an organism or community that the file does not name: 3 reactions and 24 genes.

1. L-Valine:2-oxoglutarate aminotransferase, EC 2.6.1.42
   alpha-Ketoglutarate, 2-Oxoglutarate + L-Valine <-> Glutamate + 3-Methyl-2-oxobutanoate  (chloroplast)
   Genes: LOC110867982

2. (S)-3-hydroxyisobutyryl-CoA hydro-lyase, EC 4.2.1.17
   H2O, water + 2-Methylprop-2-enoyl-CoA <-> (S)-3-Hydroxyisobutyryl-CoA  (chloroplast)
   Genes: Naga_100220g12 or Naga_100034g21 or Naga_100466g3 or Naga_100113g7 or Naga_100196g7 or Naga_100268g10 or Naga_100001g38 or Naga_100006g36 or Naga_100006g32
   Note: Evidence and GPR from Uniprot or BRENDA

3. (S)-3-hydroxyisobutyryl-CoA hydrolase, EC 3.1.2.4
   H2O, water + (S)-3-Hydroxyisobutyryl-CoA -> Coenzyme A + 4 H+, proton + (S)-3-Hydroxyisobutyrate  (chloroplast)
   Genes: Potri.006G264200 or Potri.010G170200 or Potri.006G277300 or Potri.018G018800 or Potri.T131000 or Potri.018G004100 or Potri.T151600 or Potri.002G057700 or Potri.001G156900 or Potri.018G004200 or Potri.006G264250 or Potri.014G057400 or Potri.014G179000 or Potri.006G155700
   Note: Evidence and GPR from Uniprot or BRENDA

Genes: LOC110867982, Naga_100220g12, Naga_100034g21, Naga_100466g3, Naga_100113g7, Naga_100196g7, Naga_100268g10, Naga_100001g38, Naga_100006g36, Naga_100006g32, Potri.006G264200, Potri.010G170200, Potri.006G277300, Potri.018G018800, Potri.T131000, Potri.018G004100, Potri.T151600, Potri.002G057700, Potri.001G156900, Potri.018G004200, Potri.006G264250, Potri.014G057400, Potri.014G179000, Potri.006G155700

Subsystem: MetaCyc:L-valine degradation I